bg11-EX_photon_e:5.41-1_b_sunrise_30Context_Model (extrevaro/e-merlin): Fructose and mannose metabolism
Organism: an organism or community that the file does not name
3 reactions and 5 genes.
The model file names no subsystems; reactions are grouped by the subsystem or pathway that their identifiers have in BiGG, VMH, KEGG or MetaCyc, so a group may be only a fragment of its pathway.

reaction | equation | compartment | EC | gene rule | PMID
GDP-L-fucose synthase | H+ + NADPH + GDP-4-dehydro-6-deoxy-D-mannose → NADP+ + GDP-L-fucose | cytosol | 1.1.1.271 | SGL_RS01900 | -
D Fructose 1 phosphate D glyceraldehyde 3 phosphate lyase | D-Fructose 1-phosphate ⇌ D-Glyceraldehyde + Dihydroxyacetone phosphate | cytosol | 4.1.2.13 | SGL_RS11345 or SGL_RS13385 | -
Mannose 1 phosphate guanylyltransferase | H+ + GTP C10H12N5O14P3 + D-Mannose 1-phosphate → Diphosphate + GDP-D-mannose | cytosol | 2.7.7.13 | SGL_RS11220 or SGL_RS17400 | -

Genes: SGL_RS01900, SGL_RS11345, SGL_RS13385, SGL_RS11220, SGL_RS17400